A KEGG organism pathway
Organism: Bartonella henselae BM1374163 (Prokaryotes > Bacteria > Alphaproteobacteria > Bartonella)
The steps and any description are KEGG's general ones. This genome's genes are matched to them by orthology.
Only part of this genome's gene assignments is listed here.

Genes
  rplA (PRJBM_00619): large subunit ribosomal protein L1 [K02863]
  rplJ (PRJBM_00620): large subunit ribosomal protein L10 [K02864]
  rplK (PRJBM_00618): large subunit ribosomal protein L11 [K02867]
  rplM (PRJBM_00770): large subunit ribosomal protein L13 [K02871]
  rplN (PRJBM_01009): large subunit ribosomal protein L14 [K02874]
  rplO (PRJBM_01000): large subunit ribosomal protein L15 [K02876]
  rplP (PRJBM_01012): large subunit ribosomal protein L16 [K02878]
  rplQ (PRJBM_00994): large subunit ribosomal protein L17 [K02879]
  rplR (PRJBM_01003): large subunit ribosomal protein L18 [K02881]
  rplS (PRJBM_01567): large subunit ribosomal protein L19 [K02884]
  rplB (PRJBM_01016): large subunit ribosomal protein L2 [K02886]
  rplT (PRJBM_00082): large subunit ribosomal protein L20 [K02887]
  rplU (PRJBM_00143): large subunit ribosomal protein L21 [K02888]
  rplV (PRJBM_01014): large subunit ribosomal protein L22 [K02890]
  rplW (PRJBM_01017): large subunit ribosomal protein L23 [K02892]
  rplX (PRJBM_01008): large subunit ribosomal protein L24 [K02895]
  rplY (PRJBM_01144): large subunit ribosomal protein L25 [K02897]
  rpmA (PRJBM_00144): large subunit ribosomal protein L27 [K02899]
  rpmB (PRJBM_01577): large subunit ribosomal protein L28 [K02902]
  rpmC (PRJBM_01011): large subunit ribosomal protein L29 [K02904]
  rplC (PRJBM_01019): large subunit ribosomal protein L3 [K02906]
  rpmD (PRJBM_01001): large subunit ribosomal protein L30 [K02907]
  rpmE (PRJBM_01477): large subunit ribosomal protein L31 [K02909]
  rpmF (PRJBM_01501): large subunit ribosomal protein L32 [K02911]
  rpmG (PRJBM_00795): large subunit ribosomal protein L33 [K02913]
  rpmI (PRJBM_00081): large subunit ribosomal protein L35 [K02916]
  rplD (PRJBM_01018): large subunit ribosomal protein L4 [K02926]
  rplE (PRJBM_01007): large subunit ribosomal protein L5 [K02931]
  rplF (PRJBM_01004): large subunit ribosomal protein L6 [K02933]
  rplL (PRJBM_00621): large subunit ribosomal protein L7/L12 [K02935]
  rplI (PRJBM_00537): large subunit ribosomal protein L9 [K02939]
  rpsA (PRJBM_00093): small subunit ribosomal protein S1 [K02945]
  rpsJ (PRJBM_01020): small subunit ribosomal protein S10 [K02946]
  rpsK (PRJBM_00996): small subunit ribosomal protein S11 [K02948]
  rpsL (PRJBM_01024): small subunit ribosomal protein S12 [K02950]
  rpsM (PRJBM_00997): small subunit ribosomal protein S13 [K02952]
  rpsN (PRJBM_01006): small subunit ribosomal protein S14 [K02954]
  rpsO (PRJBM_00222): small subunit ribosomal protein S15 [K02956]
  rpsP (PRJBM_01586): small subunit ribosomal protein S16 [K02959]
  rpsQ (PRJBM_01010): small subunit ribosomal protein S17 [K02961]
  rpsR (PRJBM_00539): small subunit ribosomal protein S18 [K02963]
  rpsS (PRJBM_01015): small subunit ribosomal protein S19 [K02965]
  rpsB (PRJBM_00634): small subunit ribosomal protein S2 [K02967]
  rpsT (PRJBM_00117): small subunit ribosomal protein S20 [K02968]
  rpsU (PRJBM_00134): small subunit ribosomal protein S21 [K02970]
  rpsC (PRJBM_01013): small subunit ribosomal protein S3 [K02982]
  rpsD (PRJBM_00824): small subunit ribosomal protein S4 [K02986]
  rpsE (PRJBM_01002): small subunit ribosomal protein S5 [K02988]
  rpsF (PRJBM_00540): small subunit ribosomal protein S6 [K02990]
  rpsG (PRJBM_01023): small subunit ribosomal protein S7 [K02992]
  rpsH (PRJBM_01005): small subunit ribosomal protein S8 [K02994]
  rpsI (PRJBM_00769): small subunit ribosomal protein S9 [K02996]

This pathway is Ribosome - Bartonella henselae BM1374163.
KEGG pathway bhn03010
Class: Genetic Information Processing > Translation
